Xylene degradation - Streptococcus pneumoniae AP200 (serotype 11A)
KEGG pathway snp00622
Organism: Streptococcus pneumoniae AP200 (serotype 11A) (Prokaryotes > Bacteria > Bacilli > Streptococcus)
Projected from a reference pathway through KEGG orthologs, so not all of it need apply to this organism.
Class: Metabolism > Xenobiotics biodegradation and metabolism

[Reactions]
* 4-Methylcatechol => 2-Hydroxy-5-methyl-cis,cis-muconic semialdehyde. 4-Methylcatechol + Oxygen <=> 2-Hydroxy-5-methyl-cis,cis-muconic semialdehyde (R05295, EC 1.13.11.2). Catalysed by catechol 2,3-dioxygenase: SPAP_0118.
* 2-Hydroxy-5-methyl-cis,cis-muconate <=> 2-Oxo-5-methyl-cis-muconate (R05389, EC 5.3.2.6). Catalysed by 4-oxalocrotonate tautomerase: SPAP_1181.
* 2,3-Dihydroxytoluene => 2-Hydroxy-6-keto-2,4-heptadienoate. 2,3-Dihydroxytoluene + Oxygen <=> 2-Hydroxy-6-keto-2,4-heptadienoate (R04089, EC 1.13.11.2). Catalysed by catechol 2,3-dioxygenase: SPAP_0118.
